Iron uptake and metabolism in an organism or community that the file does not name
Subsystem of SRR9275558.asm1 (Gibbons-Lab/2021_microbiome_course_data), a genome-scale metabolic model of an organism or community that the file does not name. It holds 6 reactions and 2 genes.
The model file names no subsystems; reactions are grouped by the subsystem or pathway that their identifiers have in BiGG, VMH, KEGG or MetaCyc, so a group may be only a fragment of its pathway.

1. Iron transport from ferric dicitrate via ABC system  periplasm (FE3DCIT2abcpp)
   ATP [cytosol] + Fe(III)dicitrate [periplasm] + H2O [cytosol] → ADP [cytosol] + Fe(III)dicitrate [cytosol] + H+ [cytosol] + Phosphate [cytosol]
   Genes: k141_14_86

2. Ferric dicitrate chelation (FE3DCITCH)
   2 Citrate + Iron (Fe3+) ⇌ Fe(III)dicitrate  (cytosol)
   Genes: none (spontaneous)

3. Ferrypioverdine  Pputida specific  Ton dependent transport (FE3PYOVD2tonex)
   Ferrypyoverdine P putida KT2440 specific [extracellular space] + H+ [periplasm] → Ferrypyoverdine P putida KT2440 specific [periplasm] + H+ [cytosol]

4. Ferrypyoverdine  dissociation reduction  Pputida specific (FE3PYOVDDR2)
   2 Ferrypyoverdine P putida KT2440 specific + Reduced pyrroloquinoline-quinone ⇌ 2 Fe2+ + 2 H+ + Pyrroloquinoline-quinone + 2 Pyoverdine P putida specific  (periplasm)

5. Pyoverdine export system (PYOVD2tex)
   ATP [cytosol] + H2O [cytosol] + Pyoverdine P putida specific [periplasm] → ADP [cytosol] + H+ [cytosol] + Phosphate [cytosol] + Pyoverdine P putida specific [extracellular space]
   Genes: k141_39_109

6. Ferripyoverdine complex formation  P putida KT2440 specific (FE3PYOVDL2)
   Iron (Fe3+) + Pyoverdine P putida specific ⇌ Ferrypyoverdine P putida KT2440 specific  (extracellular space)
   Genes: none (spontaneous)